One subsystem of Path2Models BMID000000142688, a genome-scale metabolic model of Tepidanaerobacter acetatoxydans (strain DSM 21804 / JCM 16047 / Re1): 14 reactions and 12 genes.
The model assigns no subsystems; reactions are grouped by the KEGG pathway of their KEGG reaction, so a group may be only a fragment of its pathway. Arrows are two-way because the pipeline did not curate directions.

1. UDP-N-acetylmuramoyl-L-alanyl-D-glutamyl-meso-2,6-diaminoheptanedioate:D-alanyl-D-alanine ligase(ADP-forming), EC 6.3.2.10, 6.3.2.15
   H(+) + UDP-N-acetylmuramoyl-L-alanyl-D-glutamyl-6-carboxy-L-lysyl-D-alanyl-D-alanine + ADP + phosphate <=> UDP-N-acetylmuramoyl-L-alanyl-D-gamma-glutamyl-meso-2,6-diaminoheptanedioate(4-) + ATP + D-alanyl-D-alanine  (intracellular)
   Genes: TEPIRE1_12910
   KEGG R04617

2. D-alanine:D-alanine ligase (ADP-forming), EC 6.3.2.4
   H(+) + D-alanyl-D-alanine + ADP + phosphate <=> 2 D-alanine zwitterion + ATP  (intracellular)
   Genes: TEPIRE1_1380 or TEPIRE1_4000
   KEGG R01150

3. UDP-N-acetylmuramoyl-L-alanyl-D-glutamyl-L-lysine:alanyl-D-alanine ligase (ADP-forming), EC 6.3.2.10
   H(+) + ADP + UDP-N-acetyl-alpha-D-muramoyl-L-alanyl-gamma-D-glutamyl-L-lysyl-D-alanyl-D-alanine + phosphate <=> ATP + D-alanyl-D-alanine + UDP-N-acetylmuramoyl-L-alanyl-D-gamma-glutamyl-L-lysine(3-)  (intracellular)
   Genes: TEPIRE1_12910
   KEGG R04573

4. UDP-N-acetylmuramoyl-L-alanyl-D-glutamate:(L)-meso-2,6-diaminoheptanedioate gamma-ligase (ADP-forming), EC 6.3.2.13
   H(+) + UDP-N-acetylmuramoyl-L-alanyl-D-gamma-glutamyl-meso-2,6-diaminoheptanedioate(4-) + ADP + phosphate <=> ATP + meso-2,6-diaminopimelic acid dizwitterion + UDP-N-acetylmuramoyl-L-alanyl-D-glutamate(4-)  (intracellular)
   Genes: TEPIRE1_12900
   KEGG R02788

5. UDP-N-acetylmuramoyl-L-alanine:D-glutamate ligase(ADP-forming), EC 6.3.2.9
   H(+) + ADP + phosphate + UDP-N-acetylmuramoyl-L-alanyl-D-glutamate(4-) <=> UDP-N-acetylmuramoyl-L-alaninate(3-) + ATP + D-glutamate  (intracellular)
   Genes: TEPIRE1_12930
   KEGG R02783

6. UDP-N-acetylmuramate:L-alanine ligase (ADP-forming), EC 6.3.2.8
   H(+) + UDP-N-acetylmuramoyl-L-alaninate(3-) + ADP + phosphate <=> ATP + L-alanine zwitterion + UDP-N-acetyl-alpha-D-muramate  (intracellular)
   Genes: TEPIRE1_12960
   KEGG R03193

7. UDP-N-acetylmuramate:NADP+ oxidoreductase, EC 1.1.1.158
   H(+) + NADH(2-) + UDP-N-acetyl-3-O-(1-carboxylatovinyl)-alpha-D-glucosamine <=> UDP-N-acetyl-alpha-D-muramate + NAD(+)  (intracellular)
   Genes: TEPIRE1_7730
   KEGG R03191

8. UDP-N-acetylmuramate:NADP+ oxidoreductase, EC 1.1.1.158
   H(+) + UDP-N-acetyl-3-O-(1-carboxylatovinyl)-alpha-D-glucosamine + NADPH <=> NADP(+) + UDP-N-acetyl-alpha-D-muramate  (intracellular)
   Genes: TEPIRE1_7730
   KEGG R03192

9. undecaprenyl-diphosphate phosphohydrolase, EC 3.6.1.27
   H2O + Undecaprenyl diphosphate <=> H(+) + ditrans,octacis-undecaprenyl phosphate + phosphate  (intracellular)
   Genes: TEPIRE1_17120
   KEGG R05627

10. UDPMurAc(oyl-L-Ala-D-gamma-Glu-L-Lys-D-Ala-D-Ala):undecaprenyl-phosphate phospho-N-acetylmuramoyl-pentapeptide-transferase, EC 2.7.8.13
   undecaprenyldiphosphonato-N-acetylmuramoyl-L-alanyl-D-gamma-glutamyl-L-lysyl-D-alanyl-D-alanine + UMP(2-) <=> UDP-N-acetyl-alpha-D-muramoyl-L-alanyl-gamma-D-glutamyl-L-lysyl-D-alanyl-D-alanine + ditrans,octacis-undecaprenyl phosphate  (intracellular)
   Genes: TEPIRE1_12920
   KEGG R05629

11. UDP-N-acetylmuramoyl-L-alanyl-gamma-D-glutamyl-meso-2,6-diaminopimeloyl-D-alanyl-D-alanine:undecaprenyl-phosphate phospho-N-acetylmuramoyl-pentapeptide-transferase, EC 2.7.8.13
   UDP-N-acetylmuramoyl-L-alanyl-D-glutamyl-6-carboxy-L-lysyl-D-alanyl-D-alanine + ditrans,octacis-undecaprenyl phosphate <=> N-acetylmuramoyl-L-alanyl-D-glutamyl-meso-2,6-diaminopimelyl-D-alanyl-D-alanine-diphosphoundecaprenol + UMP(2-)  (intracellular)
   Genes: TEPIRE1_12920
   KEGG R05630

12. UDP-N-acetyl-D-glucosamine:undecaprenyl-diphospho-N-acetylmuramoyl-L-alanyl-gamma-D-glutamyl-meso-2,6-diaminopimeloyl-D-alanyl-D-alanine 4-beta-N-acetylglucosaminlytransferase, EC 2.4.1.227
   H(+) + N-acetylmuramoyl-L-alanyl-D-glutamyl-meso-2,6-diaminopimelyl-D-alanyl-D-alanine-diphosphoundecaprenyl-N-acetylglucosamine + UDP <=> N-acetylmuramoyl-L-alanyl-D-glutamyl-meso-2,6-diaminopimelyl-D-alanyl-D-alanine-diphosphoundecaprenol + UDP-N-acetyl-alpha-D-glucosamine(2-)  (intracellular)
   Genes: TEPIRE1_12950
   KEGG R05032, R06174

13. Phosphoenolpyruvate:UDP-N-acetyl-D-glucosamine 1-carboxyvinyl-transferase, EC 2.5.1.7
   UDP-N-acetyl-alpha-D-glucosamine(2-) + phosphoenolpyruvate <=> UDP-N-acetyl-3-O-(1-carboxylatovinyl)-alpha-D-glucosamine + phosphate  (intracellular)
   Genes: TEPIRE1_12970 or TEPIRE1_23890
   KEGG R00660

14. UDP-N-acetyl-D-glucosamine:N-acetyl-alpha-D-muramyl(oyl-L-Ala-gamma-D-Glu-L-Lys-D-Ala-D-Ala)-diphosphoundecaprenol 4-beta-N-acetylglucosaminlytransferase, EC 2.4.1.227
   H(+) + undecaprenyldiphosphonato-N-acetyl-(N-acetylglucosaminyl)muramoyl-L-alanyl-gamma-D-glutamyl-L-lysyl-D-alanyl-D-alanine + UDP <=> undecaprenyldiphosphonato-N-acetylmuramoyl-L-alanyl-D-gamma-glutamyl-L-lysyl-D-alanyl-D-alanine + UDP-N-acetyl-alpha-D-glucosamine(2-)  (intracellular)
   Genes: TEPIRE1_12950
   KEGG R05662, R06173

Genes: TEPIRE1_12910, TEPIRE1_12900, TEPIRE1_12960, TEPIRE1_12930, TEPIRE1_1380, TEPIRE1_4000, TEPIRE1_12970, TEPIRE1_23890, TEPIRE1_7730, TEPIRE1_17120, TEPIRE1_12950, TEPIRE1_12920

Subsystem: Peptidoglycan biosynthesis